Lactobacillus plantarum strain P22 (Tjmoutinho/Lactobacillus): Retinol metabolism
Organism: Lactiplantibacillus plantarum
4 reactions and 6 genes.
The model file names no subsystems; reactions are grouped by the subsystem or pathway that their identifiers have in BiGG, VMH, KEGG or MetaCyc, so a group may be only a fragment of its pathway.

1. Palmitoyl-CoA:retinol O-acyltransferase, EC 2.3.1.76
   Palmitoyl-CoA + Retinol <=> CoA + Retinol palmitate  (cytosol)
   Genes: 1590_._325_._peg_._124

2. Acyl-CoA:retinol O-acyltransferase, EC 2.3.1.76
   Retinol + Acyl-CoA <=> CoA + H+ + Retinyl ester  (cytosol)
   Genes: 1590_._325_._peg_._124

3. Retinol:NAD+ oxidoreductase, EC 1.1.1.1, 1.1.1.105
   NAD + Retinol <=> NADH + H+ + Retinal  (cytosol)
   Genes: 1590_._325_._peg_._1182 or 1590_._325_._peg_._1796 or 1590_._325_._peg_._1994 or 1590_._325_._peg_._2505 or 1590_._325_._peg_._316

4. Palmitoyl-CoA:retinol O-acyltransferase, EC 2.3.1.76
   Palmitoyl-CoA + 11-cis-Retinol <=> CoA + 11-cis-Retinyl palmitate  (cytosol)
   Genes: 1590_._325_._peg_._124